Reactions with no subsystem in Thermus oshimai (part 1 of 2)
Subsystem of 56957.0 (lanl/friendlyNets), a genome-scale metabolic model of Thermus oshimai. It holds 206 reactions and 192 genes.

- fa6 + ATP + CoA -> AMP + fa6coa + PPi in the cytosol. FACOAL160(ISO) (EC 6.2.1.3), encoded by AFV76791.1 or AFV76396.1 or AFV76695.1 or AFV76808.1 or AFV76564.1 or AFV76420.1.
- Myristoyl-ACP + CoA <-> Myristoyl-CoA + ACP in the cytosol. [Acyl-carrier-protein] acetyltransferase, encoded by AFV75734.1.
- Octodecanoyl-ACP + CoA + H+ <-> strcoa + ACP in the cytosol. stearyl-ACP:[acyl-carrier-protein] transferase (EC 2.3.1.3), encoded by AFV75734.1.
- hexadecenoate + ATP + ACP -> Hexadecenoyl-ACP + PPi + AMP + 2 H+ in the cytosol. acyl-[acyl-carrier-protein] synthetase  (n-C16:1) (EC 6.2.1.20), encoded by AFV75732.1.
- ddca + ATP + ACP -> PPi + AMP + H+ + Dodecanoyl-ACP in the cytosol. laurate-[acyl-carrier-protein] ligase (EC 6.2.1.20), encoded by AFV75732.1.
- Glycerol-3-phosphate + Dodecanoyl-ACP -> 1-dodecanoyl-sn-glycerol 3-phosphate + ACP in the cytosol. glycerol-3-phosphate acyltransferase (C12:0) (EC 2.3.1.15), encoded by AFV75732.1.
- tetradecenoate + ATP + ACP -> PPi + AMP + 2 H+ + Tetradecenoyl-ACP in the cytosol. acyl-[acyl-carrier-protein] synthetase  (n-C14:1) (EC 6.2.1.20), encoded by AFV75732.1.
- Tetradecenoyl-ACP + 2 H+ + Glycerol-3-phosphate -> 1-tetradec-7-enoyl-sn-glycerol 3-phosphate + ACP in the cytosol. glycerol-3-phosphate acyltransferase (C14:1) (EC 2.3.1.15), encoded by AFV75732.1.
- 0.0311453 phosphatidylethanolamine dioctadecanoyl + 0.0311453 Phosphatidylglycerol dioctadecanoyl + 0.00280616 Mn2+ + 0.0250106 core oligosaccharide lipid A + 0.00280616 Ca2+ + 0.0311453 Stearoylcardiolipin (B. subtilis) + 0.00280616 Calomide + 0.00280616 Tetrahydrofolate + 0.00280616 Ubiquinone-8 + 0.00280616 Heme + 0.00280616 Fe2+ + 0.0250106 Peptidoglycan polymer (n subunits) + 0.00280616 Menaquinone 8 + 0.00280616 Riboflavin + 0.00280616 NAD + 0.00280616 Siroheme + 40.1102 ATP + 0.219088 L-Glutamate + 0.0908319 UTP + 0.00280616 FMN + 0.00280616 Spermidine + 0.00280616 CoA + 0.00280616 Sulfate + 0.427934 L-Alanine + DNA replication + 0.00280616 Zn2+ + 0.211073 L-Threonine + 0.00280616 10-Formyltetrahydrofolate + 0.00280616 Pyridoxal phosphate + 0.00280616 BIOT + 0.00280616 ACP + 0.246697 L-Arginine + 0.00280616 S-Adenosyl-L-methionine + 0.0157642 TTP + Protein biosynthesis + 0.135407 GTP + 0.375389 L-Leucine + 0.00280616 GSH + 0.00280616 Co2+ + 0.00280616 Cu2+ + 0.200831 L-Aspartate + 0.184355 L-Proline + 0.0841036 CTP + 0.00280616 2-Demethylmenaquinone 8 + 0.241799 L-Isoleucine + 0.219088 L-Glutamine + 0.00280616 NADP + 0.00280616 5-Methyltetrahydrofolate + 0.50987 Glycine + 0.154519 L-Phenylalanine + RNA transcription + 0.00280616 Putrescine + 0.0162769 dCTP + 0.200831 L-Asparagine + 0.127801 L-Methionine + 0.00280616 UDP-N-acetylglucosamine + 0.0157642 dATP + 0.00280616 Cl- + 0.352233 L-Valine + 0.0250106 Bactoprenyl diphosphate + 0.120677 L-Tyrosine + 0.0472019 L-Tryptophan + 0.0162769 dGTP + 0.00280616 fe3 + 0.0761465 L-Cysteine + 0.00280616 TPP + 0.0792636 L-Histidine + 35.5403 H2O + 0.00280616 FAD + 0.179456 L-Serine + 0.00280616 K+ + 0.285438 L-Lysine + 0.00280616 Mg -> Biomass + 0.00280616 apo-ACP + 40 ADP + 40 H+ + 0.4846 PPi + 39.9972 Phosphate + 0.00280616 Dimethylbenzimidazole + 0.0250106 Peptidoglycan polymer (n-1 subunits) + 0.00280616 Cobinamide in the cytosol. biomass, no gene assigned.
- Peptidoglycan polymer (n-1 subunits) + Undecaprenyl-diphospho-N-acetylmuramoyl--N-acetylglucosamine-L-ala-D-glu-meso-2-6-diaminopimeloyl-D-ala-D-ala <-> Bactoprenyl diphosphate + Peptidoglycan polymer (n subunits) in the cytosol. Peptidoglycan subunit synthesis, encoded by AFV76242.1.
- -> DNA replication in the cytosol. DNA replication, encoded by (AFV75490.1 and AFV75089.1 and (AFV77119.1 or AFV77473.1) and AFV77181.1 and AFV75631.1 and AFV76599.1 and AFV75560.1 and AFV77022.1 and AFV75627.1 and AFV75553.1 and AFV75090.1 and (AFV75968.1 or AFV76451.1) and AFV76983.1 and AFV75102.1) or AFV76319.1.
- gly-asp-L + H2O <-> Glycine + L-Aspartate in the cytosol. aminopeptidase (EC 3.4.13.18), encoded by AFV75375.1 or AFV75471.1 or AFV76496.1 or AFV76918.1.
- Gly-Phe + H2O <-> L-Phenylalanine + Glycine in the cytosol. Gly-Phe aminopeptidase (EC 3.4.11.2), encoded by AFV75375.1 or AFV75471.1 or AFV76496.1 or AFV76918.1.
- L-alanylglycine + H2O <-> L-Alanine + Glycine in the cytosol. aminopeptidase (EC 3.4.13.18), encoded by AFV75375.1 or AFV75471.1 or AFV76496.1 or AFV76918.1.
- Gly-Tyr + H2O <-> L-Tyrosine + Glycine in the cytosol. Gly-Try aminopeptidase (EC 3.4.11.2), encoded by AFV75375.1 or AFV75471.1 or AFV76496.1 or AFV76918.1.
- Gly-Gln + H2O <-> Glycine + L-Glutamine in the cytosol. aminopeptidase (EC 3.4.13.18), encoded by AFV75375.1 or AFV75471.1 or AFV76496.1 or AFV76918.1.
- Gly-Cys + H2O <-> Glycine + L-Cysteine in the cytosol. Gly-Cys aminopeptidase (EC 3.4.11.2), encoded by AFV75375.1 or AFV75471.1 or AFV76496.1 or AFV76918.1.
- gly-glu-L + H2O <-> L-Glutamate + Glycine in the cytosol. methionyl aminopeptidase, encoded by AFV75375.1 or AFV75471.1 or AFV76496.1 or AFV76918.1.
- 10-Formyltetrahydrofolate + ATP + L-Glutamate -> 10-Formyl-THF-L-glutamate + ADP + Phosphate + H+ in the cytosol. 10-Formyltetrahydrofolate:L-glutamate ligase (ADP-forming) (EC 6.3.2.12, 6.3.2.17), encoded by (AFV75569.1 or AFV77178.1) and (AFV75569.1 or AFV77178.1).
- ala-L-glu-L + H2O <-> L-Glutamate + L-Alanine in the cytosol. methionyl aminopeptidase, encoded by AFV75375.1 or AFV75471.1 or AFV76496.1 or AFV76918.1.
- L-Glutamate + H+ + L-3-Cyanoalanine -> gamma-Glutamyl-3-aminopropiononitrile + H2O + CO2 in the cytosol. gamma-glutamyltranspeptidase family protein (EC 2.3.2.2), encoded by AFV76128.1.
- ala-L-Thr-L + H2O <-> L-Threonine + L-Alanine in the cytosol. methionyl aminopeptidase, encoded by AFV75375.1 or AFV75471.1 or AFV76496.1 or AFV76918.1.
- Ala-Gln + H2O <-> L-Alanine + L-Glutamine in the cytosol. aminopeptidase (EC 3.4.13.18), encoded by AFV75375.1 or AFV75471.1 or AFV76496.1 or AFV76918.1.
- ala-L-asp-L + H2O <-> L-Alanine + L-Aspartate in the cytosol. aminopeptidase (EC 3.4.13.18), encoded by AFV75375.1 or AFV75471.1 or AFV76496.1 or AFV76918.1.
- Ala-His + H2O <-> L-Alanine + L-Histidine in the cytosol. aminopeptidase (EC 3.4.13.18), encoded by AFV75375.1 or AFV75471.1 or AFV76496.1 or AFV76918.1.
- met-L-ala-L + H2O + H+ <-> L-Alanine + L-Methionine in the cytosol. methionyl aminopeptidase, encoded by AFV75375.1 or AFV75471.1 or AFV76496.1 or AFV76918.1.
- Gly-Met + H2O <-> Glycine + L-Methionine in the cytosol. aminopeptidase (EC 3.4.13.18), encoded by AFV75375.1 or AFV75471.1 or AFV76496.1 or AFV76918.1.
- Gly-Leu + H2O <-> Glycine + L-Leucine in the cytosol. Gly-Leu aminopeptidase (EC 3.4.11.2), encoded by AFV75375.1 or AFV75471.1 or AFV76496.1 or AFV76918.1.
- gly-asn-L + H2O <-> L-Asparagine + Glycine in the cytosol. methionyl aminopeptidase, encoded by AFV75375.1 or AFV75471.1 or AFV76496.1 or AFV76918.1.
- Cystathionine + Succinate + H+ <-> L-Cysteine + O-Succinyl-L-homoserine in the cytosol. O-Succinyl-L-homoserine succinate-lyase (adding cysteine) (EC 2.5.1.48), encoded by AFV75897.1.
- FADH2 + Ubiquinone-8 -> FAD + Ubiquinol-8 + H+ in the cytosol. succinate dehyrdogenase, encoded by AFV76687.1 or AFV76688.1.
- 1-tetradecanoyl-sn-glycerol 3-phosphate + H+ + Myristoyl-ACP -> 1,2-ditetradecanoyl-sn-glycerol 3-phosphate + ACP in the cytosol. 1-tetradecanoyl-sn-glycerol 3-phosphate O-acyltransferase (n-C14:0) (EC 2.3.1.51), encoded by AFV75561.1.
- CTP + 1,2-ditetradecanoyl-sn-glycerol 3-phosphate -> CDP-1,2-ditetradecanoylglycerol + PPi + H+ in the cytosol. CDP-diacylglycerol synthetase (n-C14:0) (EC 2.7.7.41), encoded by AFV76367.1.
- 1,2-Diacyl-sn-glycerol ditetradec-7-enoyl + ATP -> 1,2-ditetradec-7-enoyl-sn-glycerol 3-phosphate + ADP in the cytosol. diacylglycerol kinase (n-C14:1) (EC 2.7.1.107), encoded by AFV76196.1.
- CTP + 1,2-ditetradec-7-enoyl-sn-glycerol 3-phosphate -> CDP-1,2-ditetradec-7-enoylglycerol + PPi + H+ in the cytosol. CDP-diacylglycerol synthetase (n-C14:1) (EC 2.7.7.41), encoded by AFV76367.1.
- 1,2-Dianteisoheptadecanoyl-sn-glycerol + ATP <-> 1,2-dianteisoheptadecanoyl-sn-glycerol 3-phosphate + ADP in the cytosol. anteisoheptadecanoyl-Diacylglycerol kinase (EC 2.7.1.107), encoded by AFV76196.1.
- CTP + 1,2-dianteisoheptadecanoyl-sn-glycerol 3-phosphate -> CDP-1,2-dianteisoheptadecanoylglycerol + PPi + H+ in the cytosol. anteisoheptadecanoyl-phosphatidate cytidylyltransferase (EC 2.7.7.41), encoded by AFV76367.1.
- 6-methyl-trans-oct-2-enoyl-ACP + NADH + H+ -> 6-methyl-octanoyl-ACP + NAD in the cytosol. 6-methyl-trans-oct-2-enoyl-ACP:NAD+ oxidoreductase (A-specific) (EC 1.3.1.0), encoded by AFV75288.1.
- 5-methyl-3-hydroxy-hexanoyl-ACP <-> 5-methyl-trans-hex-2-enoyl-ACP + H2O in the cytosol. 5-methyl-3-hydroxy-hexanoyl-ACP hydro-lyase (EC 4.2.1.0), encoded by AFV75265.1.
- NADH + H+ + 5-methyl-trans-hex-2-enoyl-ACP -> 5-methyl-hexanoyl-ACP + NAD in the cytosol. 5-methyl-trans-hex-2-enoyl-ACP:NAD+ oxidoreductase (A-specific) (EC 1.3.1.0), encoded by AFV75288.1.
- H2S2O3 + trdrd + O-Acetyl-L-serine -> Acetate + Sulfite + trdox + H+ + L-Cysteine in the cytosol. O3-acetyl-L-serine:thiosulfate 2-amino-2-carboxyethyltransferase (reducing, L-cysteine-forming) (EC 2.5.1.47, 2.5.1.49), encoded by AFV77169.1.
- 3 H2O + H2S + 3 Oxidizedferredoxin <-> 6 H+ + Sulfite + 3 Reducedferredoxin in the cytosol. sulphite reductase (EC 1.8.7.1), encoded by AFV77287.1.
- Reducedferredoxin + CO2 + Acetyl-CoA + H+ <-> Oxidizedferredoxin + CoA + Pyruvate in the cytosol. pyruvate ferredoxin oxidoreductase (EC 1.2.7.1), encoded by AFV76546.1.
- UTP + Pyruvate -> UDP + Phosphoenolpyruvate + H+ in the cytosol. UTP:pyruvate 2-O-phosphotransferase (EC 2.7.1.40), encoded by AFV75092.1.
- Pyruvate + CTP -> Phosphoenolpyruvate + H+ + CDP in the cytosol. CTP:pyruvate 2-O-phosphotransferase (EC 2.7.1.40), encoded by AFV75092.1.
- Glycerophosphoglycerol + H2O -> Glycerol + H+ + Glycerol-3-phosphate in the cytosol. Glycerophosphodiester phosphodiesterase (Glycerophosphoglycerol) (EC 3.1.4.46), encoded by AFV77192.1 or AFV77371.1.
- Glycerol-3-phosphate + Menaquinone 8 -> Glycerone-phosphate + Menaquinol 8 in the cytosol. glycerol-3-phosphate dehydrogenase (menaquinone-8) (EC 1.1.99.5), encoded by AFV75895.1.
- H2O + Glycerone-phosphate -> Glycerone + Phosphate in the cytosol. Glycerone phosphate phosphohydrolase (alkaline optimum) (EC 3.1.3.1, 3.1.3.2), encoded by AFV77328.1.
- Fumarate + Menaquinol 8 <-> Succinate + Menaquinone 8 in the cytosol. fumarate reductase (EC 1.3.99.1), encoded by AFV76687.1 and AFV76688.1.
- Fumarate + 2-Demethylmenaquinol 8 <-> Succinate + 2-Demethylmenaquinone 8 in the cytosol. fumarate reductase (EC 1.3.99.1), encoded by AFV76687.1 and AFV76688.1.
- 2-Demethylmenaquinone 8 + NADH + H+ -> 2-Demethylmenaquinol 8 + NAD in the cytosol. quinone reductase (EC 1.6.5.2, 1.6.5.3), encoded by AFV75788.1 or AFV76100.1.
- Glycolate + 2-Demethylmenaquinone 8 -> Glyoxalate + 2-Demethylmenaquinol 8 in the cytosol. Glycolate oxidase, encoded by AFV76822.1 and (AFV76860.1 or AFV76823.1) and AFV76824.1.
- H2O + NAD + Glyoxalate <-> Oxalate + NADH + 2 H+ in the cytosol. aldehyde dehydrogenase (glyoxylate, NAD), encoded by AFV76569.1.
- Glycolate + Ubiquinone-8 <-> Glyoxalate + Ubiquinol-8 in the cytosol. Glycolate oxidase, encoded by AFV76822.1 and (AFV76860.1 or AFV76823.1) and AFV76824.1.
- NH3 + Glyoxalate -> H2O + Iminoglycine in the cytosol. RXN-13329, no gene assigned.
- Menaquinone 8 + NADH + H+ -> Menaquinol 8 + NAD in the cytosol. NADH dehydrogenase (menaquinone-8 & 0 protons) (EC 1.6.5.3), encoded by AFV75788.1 or AFV76100.1.
- S-Dihydroorotate + Menaquinone 8 -> Orotate + Menaquinol 8 in the cytosol. dihydroorotic acid (menaquinone-8) (EC 1.3.3.1), encoded by AFV75613.1.
- Glycolate + Menaquinone 8 -> Glyoxalate + Menaquinol 8 in the cytosol. Glycolate oxidase, encoded by AFV76822.1 and (AFV76860.1 or AFV76823.1) and AFV76824.1.
- Glycerophosphoserine + H2O <-> L-Serine + H+ + Glycerol-3-phosphate in the cytosol. Glycerophosphodiester phosphodiesterase (Glycerophosphoserine) (EC 3.1.4.46), encoded by AFV77192.1 or AFV77371.1.
- L-Serine + CDP-1,2-dioctadecanoylglycerol -> CMP + 2 H+ + phosphatidylserine dioctadecanoyl in the cytosol. Phosphatidylserine syntase (n-C18:0) (EC 2.7.8.8), no gene assigned.
- phosphatidylserine dioctadecanoyl + 2 H+ -> CO2 + phosphatidylethanolamine dioctadecanoyl in the cytosol. Phosphatidylserine decarboxylase (n-C18:0) (EC 4.1.1.65), no gene assigned.
- Palmitoyl-ACP + 2 H+ + Glycerol-3-phosphate -> 1-hexadecanoyl-sn-glycerol 3-phosphate + ACP in the cytosol. glycerol-3-phosphate acyltransferase (C16:0) (EC 2.3.1.15), encoded by AFV75732.1.
- Glycerol-3-phosphate + CDP-1,2-dioctadecanoylglycerol -> CMP + Phosphatidylglycerophosphate dioctadecanoyl in the cytosol. Phosphatidylglycerol synthase (n-C18:0) (EC 2.7.8.5), no gene assigned.
- Phosphatidylglycerophosphate dioctadecanoyl + H2O -> Phosphate + H+ + Phosphatidylglycerol dioctadecanoyl in the cytosol. phosphatidylglycerol phosphate phosphatase (n-C18:0) (EC 3.1.3.27), no gene assigned.
- 2 Phosphatidylglycerol dioctadecanoyl -> Glycerol + Stearoylcardiolipin (B. subtilis) in the cytosol. stearoyl-cardiolipin synthase, no gene assigned.
- 7-methyl-3-hydroxy-octanoyl-ACP <-> H2O + 7-methyl-trans-oct-2-enoyl-ACP in the cytosol. 7-methyl-3-hydroxy-octanoyl-ACP hydro-lyase (EC 4.2.1.0), encoded by AFV75265.1.
- NADH + 7-methyl-trans-oct-2-enoyl-ACP + H+ -> NAD + 7-methyl-octanoyl-ACP in the cytosol. 7-methyl-trans-oct-2-enoyl-ACP:NAD+ oxidoreductase (A-specific) (EC 1.3.1.0), encoded by AFV75288.1.
- 12-methyl-trans-tetra-dec-2-enoyl-ACP + NADH + H+ -> 12-methyl-tetra-decanoyl-ACP + NAD in the cytosol. 12-methyl-trans-tetra-dec-2-enoyl-ACP:NAD+ oxidoreductase (A-specific) (EC 1.3.1.0), encoded by AFV75288.1.
- Selenomethionine + H2O + ATP -> Se-Adenosylselenomethionine + Phosphate + PPi + H+ in the cytosol. ATP:L-selenomethione S-adenosyltransferase (EC 2.5.1.6), encoded by AFV75462.1.
- Palmitoyllipoteichoic acid (n=24), linked, unsubstituted + 24 UDP-N-acetylglucosamine <-> Palmitoyllipoteichoic acid (n=24), linked, N-acetyl-D-glucosamine + 24 UDP in the cytosol. palmitoyl-lipoteichoic acid synthesis (n=24), linked, N-acetylglucosamine substituted (EC 2.7.8.-), encoded by AFV75595.1.
- gly-pro-L + H2O -> L-Proline + Glycine in the cytosol. methionyl aminopeptidase, encoded by AFV75375.1 or AFV75471.1 or AFV76496.1 or AFV76918.1.
- L-Proline + Ubiquinone-8 -> H+ + 1-Pyrroline-5-carboxylate + Ubiquinol-8 in the cytosol. proline oxidase (EC 1.5.1.2), encoded by AFV76591.1.
- fa4 + ATP + CoA -> fa4coa + PPi + AMP in the cytosol. FACOAL150(anteiso) (EC 6.2.1.3), encoded by AFV76791.1 or AFV76396.1 or AFV76695.1 or AFV76808.1 or AFV76564.1 or AFV76420.1.
- 1,2-Diisopentadecanoyl-sn-glycerol + ATP <-> 1,2-diisopentadecanoyl-sn-glycerol 3-phosphate + ADP in the cytosol. isopentadecanoyl-Diacylglycerol kinase (EC 2.7.1.107), encoded by AFV76196.1.
- CTP + 1,2-diisopentadecanoyl-sn-glycerol 3-phosphate -> CDP-1,2-diisopentadecanoylglycerol + PPi + H+ in the cytosol. isopentadecanoyl-phosphatidate cytidylyltransferase (EC 2.7.7.41), encoded by AFV76367.1.
- Anteisopentadecanoyllipoteichoic acid (n=24), linked, unsubstituted + 24 UDP-N-acetylglucosamine <-> Anteisopentadecanoyllipoteichoic acid (n=24), linked, N-acetyl-D-glucosamine + 24 UDP in the cytosol. anteisopentadecanoyl-lipoteichoic acid synthesis (n=24), linked, N-acetylglucosamine substituted (EC 2.7.8.-), encoded by AFV75595.1.
- 8-methyl-trans-dec-2-enoyl-ACP + NADH + H+ -> 8-methyl-decanoyl-ACP + NAD in the cytosol. 8-methyl-trans-dec-2-enoyl-ACP:NAD+ oxidoreductase (A-specific) (EC 1.3.1.0), encoded by AFV75288.1.
- 1,2-Diacyl-sn-glycerol dioctadec-11-enoyl + ATP <-> 1,2-dioctadec-11-enoyl-sn-glycerol 3-phosphate + ADP in the cytosol. diacylglycerol kinase (n-C18:1) (EC 2.7.1.107), encoded by AFV76196.1.
- CTP + 1,2-dioctadec-11-enoyl-sn-glycerol 3-phosphate -> CDP-1,2-dioctadec-11-enoylglycerol + PPi + H+ in the cytosol. CDP-diacylglycerol synthetase (n-C18:1) (EC 2.7.7.41), encoded by AFV76367.1.
- 1,2-Diacyl-sn-glycerol dihexadecanoyl + ATP -> 1,2-dihexadecanoyl-sn-glycerol 3-phosphate + ADP in the cytosol. diacylglycerol kinase (n-C16:0) (EC 2.7.1.107), encoded by AFV76196.1.
- CTP + 1,2-dihexadecanoyl-sn-glycerol 3-phosphate -> CDP-1,2-dihexadecanoylglycerol + PPi + H+ in the cytosol. CDP-diacylglycerol synthetase (n-C16:0) (EC 2.7.7.41), encoded by AFV76367.1.
- 14-methyl-trans-pentadec-2-enoyl-ACP + NADH + H+ -> 14-methyl-pentadecanoyl-ACP + NAD in the cytosol. 14-methyl-trans-pentadec-2-enoyl-ACP:NAD+ oxidoreductase (A-specific) (EC 1.3.1.0), encoded by AFV75288.1.
- 13-methyl-trans-tetra-dec-2-enoyl-ACP + NADH + H+ -> 13-methyl-tetra-decanoyl-ACP + NAD in the cytosol. 13-methyl-trans-tetra-dec-2-enoyl-ACP:NAD+ oxidoreductase (A-specific) (EC 1.3.1.0), encoded by AFV75288.1.
- Undecaprenyl-diphospho-N-acetylmuramoyl-(N-acetylglucosamine)-L-alanyl-D-glutamyl-L-lysyl-D-alanyl-D-alanine + ATP + NH3 -> Undecaprenyl-diphospho-N-acetylmuramoyl-(N-acetylglucosamine)-L-alanyl-D-glutaminyl-L-lysyl-D-alanyl-D-alanine + ADP + Phosphate + H+ in the cytosol. Undecaprenyl-diphospho-N-acetylmuramoyl-(N-acetylglucosamine)- (EC 6.3.1.2), encoded by AFV75579.1.
- APS + trdrd -> AMP + H+ + Sulfite + trdox in the cytosol. AMP,sulfite:thioredoxin-disulfide oxidoreductase(adenosine-5'-phosphosulfate-forming) (EC 1.8.4.10), encoded by AFV77290.1.
- 10-methyl-trans-undec-2-enoyl-ACP + NADH + H+ -> 10-methyl-undecanoyl-ACP + NAD in the cytosol. 10-methyl-trans-undec-2-enoyl-ACP:NAD+ oxidoreductase (A-specific) (EC 1.3.1.0), encoded by AFV75288.1.
- 6-methyl-trans-hept-2-enoyl-ACP + NADH + H+ -> 6-methyl-heptanoyl-ACP + NAD in the cytosol. 6-methyl-trans-hept-2-enoyl-ACP:NAD+ oxidoreductase (A-specific) (EC 1.3.1.0), encoded by AFV75288.1.
- 11-methyl-3-hydroxy-dodecanoyl-ACP <-> 11-methyl-trans-dodec-2-enoyl-ACP + H2O in the cytosol. 11-methyl-3-hydroxy-dodecanoyl-ACP hydro-lyase (EC 4.2.1.0), encoded by AFV75265.1.
- NADH + H+ + 11-methyl-trans-dodec-2-enoyl-ACP -> 11-methyl-dodecanoyl-ACP + NAD in the cytosol. 11-methyl-trans-dodec-2-enoyl-ACP:NAD+ oxidoreductase (A-specific) (EC 1.3.1.0), encoded by AFV75288.1.
- H+ + dATP + GMP <-> GDP + dADP in the cytosol. guanylate kinase (GMP:dATP), encoded by AFV75701.1.
- -> RNA transcription in the cytosol. RNA transcription, encoded by (AFV75268.1 or AFV75267.1) and AFV76794.1 and AFV75820.1 and AFV75381.1 and (AFV75268.1 or AFV75267.1) and AFV76211.1 and AFV76580.1.
- (R)-3-hydroxy-cis-dodec-5-enoyl-[acyl-carrier protein] <-> trans-3-cis-5-dodecenoyl-[acyl-carrier protein] + H2O in the cytosol. 3-hydroxyacyl-[acyl-carrier-protein] dehydratase (n-C12:1) (EC 4.2.1.61), encoded by AFV75265.1.
- NAD + Homoisocitrate <-> Oxaloglutarate + NADH + H+ in the cytosol. (1R,2S)-1-hydroxybutane-1,2,4-tricarboxylate:NAD+ oxidoreductase (decarboxylating) (EC 1.1.1.155, 1.1.1.87), encoded by AFV75514.1.
- H+ + Oxaloglutarate -> CO2 + 2-Oxoadipate in the cytosol. (1R,2S)-1-hydroxybutane-1,2,4-tricarboxylate:NAD+ oxidoreductase (decarboxylating) (EC 1.1.1.87), encoded by AFV75514.1.
- 4 Cytochrome c2+ + O2 + 4 H+ -> 4 Cytochrome c3+ + 2 H2O in the cytosol. Ferrocytochrome-c:oxygen oxidoreductase (EC 1.7.2.1, 1.9.3.1), encoded by AFV75124.1 or AFV75124.1 or AFV75123.1.
- 14-methyl-3-hydroxy-hexa-decanoyl-ACP <-> 14-methyl-trans-hexa-dec-2-enoyl-ACP + H2O in the cytosol. 14-methyl-3-hydroxy-hexa-decanoyl-ACP hydro-lyase (EC 4.2.1.0), encoded by AFV75265.1.
- NADH + H+ + 14-methyl-trans-hexa-dec-2-enoyl-ACP -> 14-methyl-hexa-decanoyl-ACP + NAD in the cytosol. 14-methyl-trans-hexa-dec-2-enoyl-ACP:NAD+ oxidoreductase (A-specific) (EC 1.3.1.0), encoded by AFV75288.1.
- Aminoacetaldehyde + H2O + NAD -> NADH + Glycine + 2 H+ in the cytosol. aldehyde dehydrogenase (aminoacetaldehyde, NAD), encoded by AFV76569.1.
- Ala-Leu + H2O -> L-Alanine + L-Leucine in the cytosol. aminopeptidase (EC 3.4.13.18), encoded by AFV75375.1 or AFV75471.1 or AFV76496.1 or AFV76918.1.
- 15-methyl-3-hydroxy-hexa-decanoyl-ACP <-> H2O + 15-methyl-trans-hexa-dec-2-enoyl-ACP in the cytosol. 15-methyl-3-hydroxy-hexa-decanoyl-ACP hydro-lyase (EC 4.2.1.0), encoded by AFV75265.1.
- 15-methyl-trans-hexa-dec-2-enoyl-ACP + NADH + H+ -> 15-methyl-hexa-decanoyl-ACP + NAD in the cytosol. 15-methyl-trans-hexa-dec-2-enoyl-ACP:NAD+ oxidoreductase (A-specific) (EC 1.3.1.0), encoded by AFV75288.1.
- fa12 + ATP + CoA -> fa12coa + PPi + AMP in the cytosol. FACOAL170(anteiso) (EC 6.2.1.3), encoded by AFV76791.1 or AFV76396.1 or AFV76695.1 or AFV76808.1 or AFV76564.1 or AFV76420.1.
- -> Protein biosynthesis in the cytosol. Protein biosynthesis, encoded by AFV76709.1 or AFV75718.1 or AFV76955.1 or AFV76952.1 or (AFV76471.1 and AFV76199.1 and AFV75914.1 and AFV77118.1 and AFV76556.1 and AFV76953.1 and AFV75356.1 and AFV75332.1 and AFV75371.1 and AFV75369.1 and AFV76363.1 and AFV75366.1 and AFV75839.1 and AFV77003.1 and AFV75378.1 and AFV76696.1 and (AFV76684.1 or AFV76472.1) and AFV75360.1 and AFV75736.1 and AFV75838.1 and AFV75357.1 and AFV75352.1 and AFV76432.1 and AFV76697.1 and AFV75353.1 and AFV76228.1 and AFV76630.1 and AFV76734.1 and AFV75363.1 and AFV76976.1 and AFV76793.1 and AFV77117.1 and AFV76288.1 and AFV75355.1 and AFV76582.1 and AFV75365.1 and AFV76495.1 and AFV75372.1 and AFV75960.1 and AFV75354.1 and AFV76877.1 and AFV76958.1 and AFV75201.1 and (AFV76912.1 or AFV75359.1) and AFV75297.1 and AFV76628.1 and AFV75362.1 and AFV75956.1 and AFV76954.1 and AFV75368.1 and AFV76475.1 and AFV75367.1 and AFV77120.1 and AFV75377.1 and AFV75349.1 and AFV77186.1 and AFV76530.1 and AFV75370.1 and AFV75382.1 and AFV75380.1 and AFV76801.1 and AFV76436.1 and AFV75280.1 and AFV75348.1 and AFV77185.1 and AFV75379.1 and AFV75358.1 and AFV76583.1 and AFV75361.1 and AFV75331.1 and AFV75364.1).